Citrate cycle (TCA cycle) in Limosilactobacillus mucosae
Subsystem of Lactobacillus_mucosae (ChildrenGutMicrobialGEMs), a genome-scale metabolic model of Limosilactobacillus mucosae. It holds 3 reactions.

reaction | equation | compartment | EC | gene rule | PMID
rxn01387: Isocitrate:NADP+ oxidoreductase (decarboxylating) | NADP + Isocitrate <=> H+ + Oxalosuccinate + NADPH | cyrosol | 1.1.1.42 | - | -
rxn00199: Oxalosuccinate:NADP+ oxidoreductase (decarboxylating) | H+ + Oxalosuccinate <=> CO2 + 2-Oxoglutarate | cyrosol | 1.1.1.42 | - | -
rxn00799: (S)-Malate hydro-lyase | L-Malate <=> Fumarate + H2O | cyrosol | 4.2.1.2 | - | -